One subsystem of SRR9206111.asm1 (Gibbons-Lab/2021_microbiome_course_data), a genome-scale metabolic model of an organism or community that the file does not name: 6 reactions and 4 genes.
The model file names no subsystems; reactions are grouped by the subsystem or pathway that their identifiers have in BiGG, VMH, KEGG or MetaCyc, so a group may be only a fragment of its pathway.

1. DACL
   4-aminobenzoate-glutamate + H2O + H+ <-> 4-Aminobenzoate + D-Glutamate  (cytosol)

2. Dihydropteroate synthase
   2 Amino 4 hydroxy 6 hydroxymethyl 7 8 dihydropteridine + 4-Aminobenzoate -> Dihydropteroate + H2O  (cytosol)
   Genes: k141_1291_27

3. Dihydrofolate:NAD+ oxidoreductase, EC 1.5.1.3
   Folate + H+ + NADH -> 7,8-Dihydrofolate + NAD+  (cytosol)
   Genes: k141_840_122

4. Dihydroneopterin aldolase
   Dihydroneopterin -> 2 Amino 4 hydroxy 6 hydroxymethyl 7 8 dihydropteridine + Glycolaldehyde  (cytosol)
   Genes: k141_388_19 or k141_840_28

5. 5,6,7,8-Tetrahydrofolate:NAD+ oxidoreductase, EC 1.5.1.3
   Folate + 2 H+ + 2 NADH -> 2 NAD+ + 5,6,7,8-Tetrahydrofolate  (cytosol)
   Genes: k141_840_122

6. 5,6,7,8-Tetrahydrofolate:NADP+ oxidoreductase, EC 1.5.1.3
   Folate + 2 H+ + 2 NADPH -> 2 NADP+ + 5,6,7,8-Tetrahydrofolate  (cytosol)
   Genes: k141_840_122

Subsystem: Folate biosynthesis